BOFsensitivity_Yl (jdtibochab/sensitivityAnalysis), a genome-scale metabolic model of Yarrowia lipolytica CLIB122: subsystems with one or two reactions

- H2O [cytosol] + ATP [cytosol] → Phosphate [cytosol] + ADP [cytosol] + H+ [extracellular space]. ATPase, cytosolic (EC 3.6.1.15, 3.6.1.3, 3.6.1.5), encoded by YALI0B22066g.
Subsystem: Maintenance

- S-Adenosyl-L-methionine + 2 3 Carboxy 3 aminopropyl L histidine → H+ + S-Adenosyl-L-homocysteine + 2 3 Carboxy 3 methylammonio propyl L histidine in the cytosol. diphthine synthase (EC 2.1.1.98), encoded by YALI0F17138g.
Subsystem: Diphtamide biosynthesis

- ATP + CoA + Itaconate ⇌ Phosphate + ADP + Itaconyl CoA in the mitochondrion. itaconate-CoA ligase (ADP-forming) (EC 6.2.1.5), encoded by YALI0D04741g and YALI0E24013g.
Subsystem: C5-branched dibasic acid metabolism

- 5-Methyltetrahydrofolate + L-Homocysteine → H+ + L-Methionine + 5,6,7,8-Tetrahydrofolate in the cytosol. methionine synthase (EC 2.1.1.13), encoded by YALI0E12683g.
Subsystem: Cysteine and methionine metabolism, one carbon pool by folate

- H+ + Phenylpyruvate → CO2 + Phenylacetaldehyde in the cytosol. phenylpyruvate decarboxylase (EC 4.1.1.-, 4.1.1.43), encoded by YALI0D10131g or YALI0C00253g or YALI0D06930g.
Subsystem: Phenylalanine metabolism

- Sedoheptulose 1,7-bisphosphate ⇌ D-Erythrose 4-phosphate + Dihydroxyacetone phosphate in the cytosol. sedoheptulose 1,7-bisphosphate D-glyceraldehyde-3-phosphate-lyase (EC 4.1.2, 4.1.2.13), encoded by YALI0E26004g.
Subsystem: Carbon metabolism

- 2-Oxoglutarate + O2 + Taurine → H+ + CO2 + Succinate + Sulfite + Aminoacetaldehyde in the cytosol. taurine dioxygenase (EC 1.14.11.17), encoded by YALI0F22825g.
Subsystem: Taurine and hypotaurine metabolism

- Isopentenyl diphosphate + All trans Pentaprenyl diphosphate → Diphosphate + All trans Hexaprenyl diphosphate in the mitochondrion. trans-pentaprenyltranstransferase (EC 2.5.1.-), encoded by YALI0C18755g.
Subsystem: Polyprenyl biosynthesis

- H+ [cytosol] + H2O [cytosol] + ATP [cytosol] → Phosphate [cytosol] + ADP [cytosol] + 2 H+ [Golgi apparatus]. V-ATPase, Golgi, encoded by (YALI0A11143g and YALI0E11355g and YALI0D00583g and YALI0E08617g and YALI0A09900g and YALI0F15631g and YALI0E16192g and YALI0F24475g and YALI0F16181g and YALI0E31471g and YALI0E27346g and YALI0E09933g) or (YALI0F31119g and YALI0F09405g).
- H+ [cytosol] + H2O [cytosol] + ATP [cytosol] → Phosphate [cytosol] + ADP [cytosol] + 2 H+ [vacuole]. V-ATPase, vacuole, encoded by (YALI0A11143g and YALI0E11355g and YALI0D00583g and YALI0E08617g and YALI0A09900g and YALI0F15631g and YALI0E16192g and YALI0F24475g and YALI0F16181g and YALI0E31471g and YALI0E27346g and YALI0E09933g) or (YALI0F31119g and YALI0F09405g). Closed in the default model.
Subsystem: ATPase

- GDP-D-mannose [cytosol] + GMP [Golgi apparatus] → GMP [cytosol] + GDP-D-mannose [Golgi apparatus]. GDP-mannose antiport, encoded by YALI0F21791g.
Subsystem: Transport, golgi

- H+ + Palmitoyl-CoA (n-C16:0CoA) + O2 + NADH → palmitoleoyl-CoA + 2 H2O + NAD+ in the compartment s. palmitoyl-CoA desaturase (n-C16:0CoA - n-C16:1CoA), ER membrane, encoded by YALI0C05951g.
- H+ + Stearoyl-CoA (n-C18:0CoA) + O2 + NADH → (9Z)-octadecenoyl-coa + 2 H2O + NAD+ in the compartment s. stearoyl-CoA desaturase (n-C18:0CoA - n-C18:1CoA), ER membrane, encoded by YALI0C05951g.
Subsystem: Fatty acid desaturation

- 1-phosphatidyl-1D-myo-inositol_ActiveX VT [compartment s] ⇌ 1-phosphatidyl-1D-myo-inositol_ActiveX VT [nucleus]. 1-phosphatidyl-1D-myo-inositol transport, ER membrane-nucleus, no gene assigned.
Subsystem: Transport, ER membrane to nucleus